EMBL GEMs Filifactor alocis ATCC 35896: Pentose phosphate pathway
Organism: Filifactor alocis ATCC 35896
7 reactions and 5 genes.
The model file names no subsystems; reactions are grouped by the subsystem or pathway that their identifiers have in BiGG, VMH, KEGG or MetaCyc, so a group may be only a fragment of its pathway.

1. Ribose-5-phosphate isomerase (RPI), EC 5.3.1.6
   Alpha-D-Ribose 5-phosphate ⇌ D-Ribulose 5-phosphate  (cytosol)
   Genes: rpiB [WP_014261876_1]

2. Ribulose 5-phosphate 3-epimerase (RPE), EC 5.1.3.1
   D-Ribulose 5-phosphate ⇌ D-Xylulose 5-phosphate  (cytosol)
   Genes: rpe [WP_014261870_1]

3. Transketolase (TKT1), EC 2.2.1.1
   Alpha-D-Ribose 5-phosphate + D-Xylulose 5-phosphate ⇌ Glyceraldehyde 3-phosphate + Sedoheptulose 7-phosphate  (cytosol)
   Genes: HMPREF0389_RS07915 [WP_014263104_1] and HMPREF0389_RS07920 [WP_014263105_1]

4. Transaldolase (TALA), EC 2.2.1.2
   Glyceraldehyde 3-phosphate + Sedoheptulose 7-phosphate ⇌ D-Erythrose 4-phosphate + D-Fructose 6-phosphate  (cytosol)

5. Sedoheptulose 1,7-bisphosphate D-glyceraldehyde-3-phosphate-lyase (FBA3), EC 4.1.2.13
   Sedoheptulose 1,7-bisphosphate ⇌ Dihydroxyacetone phosphate + D-Erythrose 4-phosphate  (cytosol)

6. Transketolase (TKT2), EC 2.2.1.1
   D-Erythrose 4-phosphate + D-Xylulose 5-phosphate ⇌ D-Fructose 6-phosphate + Glyceraldehyde 3-phosphate  (cytosol)
   Genes: HMPREF0389_RS07915 [WP_014263104_1] and HMPREF0389_RS07920 [WP_014263105_1]

7. Phosphofructokinase (s7p) (PFK_3), EC 2.7.1.11
   ATP + Sedoheptulose 7-phosphate → ADP + H+ + Sedoheptulose 1,7-bisphosphate  (cytosol)
   Genes: pfkA [WP_014261922_1]